Unassigned in Helicobacter pylori NQ4228
Subsystem of AGORA2 Helicobacter pylori NQ4228, a genome-scale metabolic model of Helicobacter pylori NQ4228, version 2.01. It holds 4 reactions and 3 genes.
Reactions are grouped by the subsystem they have in other AGORA2 strains.

- ATP + H+ + Propionate → Propinol adenylate + Diphosphate in the cytoplasm. Propanoate:CoA ligase (AMP-forming) irreversible, encoded by WP_001175422.1 or DV45_RS06415.
- Propinol adenylate + CoA ⇌ AMP + H+ + Propanoyl-CoA in the cytoplasm. Propinol Adenylate:Coa Ligase (AMP-Forming) Ec:6.2.1.17 Ec:6.2.1.1, encoded by WP_001175422.1 or DV45_RS06415. MetaNetX MNXR5630.
- Isocitrate + NADP+ ⇌ oxalatosuccinate(3-) + H+ + NADPH in the cytoplasm. Isocitrate:NADP+ Oxidoreductase (Decarboxylating) Ec:1.1.1.42, encoded by DV45_RS03505. KEGG R01899; MetaNetX MNXR105340.
- oxalatosuccinate(3-) + H+ → 2-Oxoglutarate + CO2 in the cytoplasm. Oxalosuccinate:NADP+ Oxidoreductase (Decarboxylating) Ec:1.1.1.42, encoded by DV45_RS03505. KEGG R00268; MetaNetX MNXR105305.

Genes: DV45_RS03505, WP_001175422.1, DV45_RS06415